One subsystem of Klebsiella_oxytoca_Metacyc (JunGeng/Microbiota-D3), a genome-scale metabolic model of Klebsiella oxytoca: 3 reactions and 4 genes.

1. carbonic anhydrase;carbonate dehydratase;beta-carbonic anhydrase, EC 4.2.1.1
   hydrogencarbonate + H+ <=> CO2 + H2O  (system)
   Genes: WP_004119381.1 or WP_032751514.1
   Evidence: PMID 2433278

2. phosphoenolpyruvate carboxylase, EC 4.1.1.31
   hydrogencarbonate + phosphoenolpyruvate => oxaloacetate + phosphate  (system)
   Genes: WP_032747324.1

3. malate dehydrogenase (oxaloacetate-decarboxylating) (NADP+), EC 1.1.1.40
   (S)-malate + NADP+ => CO2 + NADPH + pyruvate  (system)
   Genes: WP_004853066.1

Genes: WP_004119381.1, WP_032751514.1, WP_032747324.1, WP_004853066.1

Subsystem: C4 photosynthetic carbon assimilation cycle, NADP-ME type